SRR9220442.asm1 (Gibbons-Lab/2021_microbiome_course_data): genome-scale metabolic model of an organism or community that the file does not name
File SRR9220442.asm1.xml.gz in the GitHub repository Gibbons-Lab/2021_microbiome_course_data.
Description: This model was built with CarveMe version 1.5.1

The model has 2206 reactions, 1428 metabolites and 556 genes. Metabolites by compartment: cytosol 948, extracellular space 249, periplasm 231.
The model file names no subsystems; reactions are grouped by the subsystem or pathway that their identifiers have in BiGG, VMH, KEGG or MetaCyc, so a group may be only a fragment of its pathway.

Subsystems (reactions, genes):
- Exchange and demand reactions: 248, 0
- Transport, Inner Membrane: 200, 96
- Transport: 162, 129
- Cofactor and Prosthetic Group Biosynthesis: 98, 68
- Alternate Carbon Metabolism: 97, 73
- Nucleotide Salvage Pathway: 92, 43
- Glycerophospholipid metabolism: 88, 8
- PHAs Metabolism: 82, 2
- Transport, Outer Membrane Porin: 80, 1
- Fatty Acid Metabolism: 59, 11
- Cell Envelope Biosynthesis: 49, 24
- Transport, extracellular: 47, 28
- Reactions with no subsystem: 45, 29
- Amino Acid Metabolism: 43, 24
- Inorganic Ion Transport and Metabolism: 43, 39
- Membrane Lipid Metabolism: 33, 5
- Arginine and proline metabolism: 30, 20
- Purine and Pyrimidine Biosynthesis: 28, 31
- Methionine Metabolism: 27, 15
- Glycolysis / Gluconeogenesis: 26, 27
- Transport, Outer Membrane: 24, 0
- Murein Recycling: 22, 9
- Valine, leucine, and isoleucine metabolism: 20, 15
- Tyrosine, Tryptophan, and Phenylalanine Metabolism: 20, 25
- Amino acids and related molecules: 18, 11
- Threonine and Lysine Metabolism: 16, 20
- Cofactor and Prosthetic Group Metabolism: 16, 16
- Nucleotide Metabolism: 15, 13
- Histidine metabolism: 14, 11
- Pentose phosphate pathway: 14, 14
- Cysteine Metabolism: 13, 13
- Butanoate metabolism: 13, 10
- Pyruvate metabolism: 12, 13
- Citric Acid Cycle: 12, 14
- ATP-driven transport: 12, 16
- Folate Metabolism: 12, 11
- Purine metabolism: 11, 8
- Glycine and Serine Metabolism: 11, 15
- Oxidative Phosphorylation: 11, 15
- Starch and sucrose metabolism: 11, 10
- Alternate Carbon and Nitrogen source, Amines and Polyamines Metabolism: 11, 2
- Xenobiotic tolerance: 10, 1
- Glycine, serine and threonine metabolism: 8, 6
- Polyprenyl Metabolism: 8, 3
- Metabolite Repair: 8, 2
- Alternate Carbon, Levulinate Metabolism: 7, 1
- Carbohydrates and related molecules: 7, 6
- Fatty acid activation: 7, 6
- Lipid Metabolism: 7, 3
- Glutamate metabolism: 7, 13
- Fructose and mannose metabolism: 6, 4
- Pentose and glucuronate interconversions: 6, 3
- Murein Biosynthesis: 6, 4
- Transport of unknown mechanism: 6, 0
- Nitrogen metabolism: 6, 4
- Secondary transporters: 6, 3
- Valine, leucine and isoleucine degradation: 6, 3
- Iron uptake and metabolism: 6, 2
- Transport, ABC system: 5, 11
- Thiamine metabolism: 5, 4
- Alanine and Aspartate Metabolism: 5, 11
- Aromatic Compound degradation: 5, 3
- Folate biosynthesis: 5, 3
- Aromatic Compounds Degradation, B Ketoadipate pathway: 4, 1
- Lysine metabolism: 4, 3
- Fatty Acid Degradation: 4, 7
- Redox Metabolism: 4, 5
- Methylglyoxal Metabolism: 4, 6
- Pyrimidine metabolism: 4, 3
- Glyoxylate and dicarboxylate metabolism: 4, 3
- Glyoxylate Metabolism: 4, 3
- Sterol Biosynthesis: 4, 1
- Fatty acid synthesis: 4, 1
- Xylan Metabolism: 4, 2
- Vitamins and Cofactor Biosynthesis: 4, 2
- Central Metabolism: 3, 3
- Amino acid metabolism: Valine, Leucine and Isoleucine biosynthesis: 3, 3
- Riboflavin metabolism: 3, 3
- Purine metabolism (De novo): 3, 4
- Sulfur metabolism: 3, 0
- Transport, solvent extrusion: 3, 2
- Energy Production and Conversion: 3, 1
- PEP-dependent transporter: 3, 2
- Galactose metabolism: 3, 2
- Lipids: 3, 2
- Inositol phosphate metabolism: 3, 2
- Anaplerotic Reactions: 3, 4
- Nucleotides and nucleic acids: 3, 2
- Cell Wall/Membrane/Envelope Metabolism: 3, 2
- Benzoate degradation: 2, 1
- Selenoamino acid metabolism: 2, 2
- Lysine biosynthesis: 2, 2
- Nucleotides: 2, 1
- Stickland Reaction: 2, 2
- Other Amino Acid Metabolism: 2, 3
- Alternate Carbon and Nitrogen source, D Amino acids Metabolism: 2, 0
- One carbon pool by folate: 2, 2
- NAD Metabolism: 2, 2
- Cholesterol metabolism: 2, 2
- Lysine degradation: 2, 0
- Glucan Metabolism: 2, 2
- Mannan Metabolism: 2, 0
- Terpenoid backbone biosynthesis: 2, 1
- Channel-type facilitator: 2, 1
- Biomass and maintenance functions: 2, 1
- TCA cycle: 2, 3
- Vitamin B6 metabolism: 2, 1
- Inorganic polyphosphates metabolism: 2, 1
- Pantothenate and CoA biosynthesis: 1, 0
- Aminosugars metabolism: 1, 1
- Alternate Carbon, Butanediol Metabolism: 1, 1
- Coenzymes and prosthetic groups: 1, 1
- Amino acid metabolism: Cysteine and Methionine metabolism: 1, 2
- IMP Biosynthesis: 1, 2
- Glycerolipid metabolism: 1, 3
- Phenylalanine, tyrosine and tryptophan biosynthesis: 1, 2
- Cofactor and Prosthetic Group Biosynthesis, Pantothenate and CoA Biosynthesis: 1, 1
- Alanine, aspartate and glutamate metabolism: 1, 1
- Cell Envelope Biosynthesis, Cellulose Metabolism: 1, 1
- Other function: 1, 1
- Carbon metabolism: 1, 0
- Heavy Metal Tolerance: 1, 1
- Membrane bioenergetics: 1, 1
- Pyrimidine catabolism: 1, 1
- Methionine Salvage: 1, 0
- Alternate Carbon, Ascorbate and Aldarate Metabolism: 1, 0
- Glutathione metabolism: 1, 1
- Hydrogen production: 1, 0
- Phenylacetyl-CoA pathway: 1, 1
- Sulfite metabolism: 1, 0
- Citrate cycle (TCA cycle): 1, 1
- Fatty acid elongation: 1, 1
- L-alpha-aminoadipic acid (L-AAA) biosynthesis: 1, 0
- Laminarine Metabolism: 1, 2
- Alternate Carbon: 1, 1
- Cofactor biosynthesis: Folate biosynthesis: 1, 1
- Nicotinate and nicotinamide metabolism: 1, 1
- Other: 1, 0
- NO3 transport: 1, 0
- Nitrite metabolism: 1, 1
- Ubiquinone and other terpenoid-quinone biosynthesis: 1, 0
- ORN transport: 1, 1
- Glycolysis: 1, 0
- Phenylalanine metabolism: 1, 0
- Aromatic Compounds Degradation, Phenylacetyl CoA Catabolom: 1, 0
- Pyruvate metabolism/TCA Reactions: 1, 1
- Calvin cycle/Pentose phosphate pathway: 1, 1
- Propanoate metabolism: 1, 2
- CoA Biosynthesis: 1, 1
- Translation: 1, 2
- Raffinose Metabolism: 1, 1
- Alternate Carbon source: 1, 1
- Carbohydrate Metabolism: 1, 1
- Oxidoreduction of electron transfer metabolites: 1, 1
- Phosphate and sulfur: 1, 0
- Thiamin Biosynthesis: 1, 1
- Tryptophan metabolism: 1, 4
- Aminosugar metabolism: 1, 1
- Peptidoglycan Metabolism: 1, 1

Biomass reaction Biomass reaction: 0.000223 10-Formyltetrahydrofolate + 0.513689 L-Alanine + 0.000223 S-Adenosyl-L-methionine + 0.295792 L-Arginine + 0.241055 L-Asparagine + 0.241055 L-Aspartate + 54.1248 ATP + 0.005205 Calcium + 0.005205 Chloride + 0.000576 Coenzyme A + 0.0001 Co2+ + 0.133508 CTP + 0.000709 Copper + 0.09158 L-Cysteine + 0.026166 DATP + 0.027017 DCTP + 0.027017 DGTP + 0.026166 DTTP + 0.000223 Flavin adenine dinucleotide oxidized + 0.006715 Fe2+ + 0.007808 Iron (Fe3+) + 0.26316 L-Glutamine + 0.26316 L-Glutamate + 0.612638 Glycine + 0.215096 GTP + 48.6015 H2O + 0.094738 L-Histidine + 0.290529 L-Isoleucine + 0.195193 Potassium + 0.450531 L-Leucine + 0.343161 L-Lysine + 0.153686 L-Methionine + 0.008675 Magnesium + 0.000223 5,10-Methylenetetrahydrofolate + 0.000691 Manganese + 0.0001 Menaquinol 8 + 0.001831 Nicotinamide adenine dinucleotide + 0.000447 Nicotinamide adenine dinucleotide phosphate + 0.185265 L-Phenylalanine + 0.221055 L-Proline + 0.000223 Pyridoxal 5'-phosphate + 0.000223 Riboflavin C17H20N4O6 + 0.215792 L-Serine + 0.004338 Sulfate + 0.000223 5,6,7,8-Tetrahydrofolate + 0.000223 Thiamine diphosphate + 0.253687 L-Threonine + 0.056843 L-Tryptophan + 0.137896 L-Tyrosine + 0.1 Undecaprenyl-diphospho-N-acetylmuramoyl-(N-acetylglucosamine)-L-ala-D-glu-meso-2,6-diaminopimeloyl-D-ala-D-ala + 0.144104 UTP + 0.423162 L-Valine + 0.000341 Zinc => 53.95 ADP + 53.95 H+ + 53.9457 Phosphate + 0.773903 Diphosphate